Limonene and pinene degradation in Mycobacterium intermedium
Subsystem of 28445.10 (emmamglass/ProbioticsAndWomensHealth), a genome-scale metabolic model of Mycobacterium intermedium. It holds 10 reactions and 88 genes.
The model file names no subsystems; reactions are grouped by the subsystem or pathway that their identifiers have in BiGG, VMH, KEGG or MetaCyc, so a group may be only a fragment of its pathway.
Gene identifiers with a prefix, such as cfus:CYFUS_004828, appear to be sequence matches in KEGG and can belong to other species.

- (4S,7R)-4-Isopropenyl-7-methyl-2-oxo-oxepanone + H2O -> (3S)-6-Hydroxy-3-isopropenyl-heptanoate + H+ in the cytosol. 4-isopropenyl-7-methyloxepan-2-one lactonohydrolase (EC 3.1.1.83), encoded by cfus:CYFUS_004828 or mli:MULP_02435 or lmoi:VV02_16325 or mul:MUL_2832 or brc:BCCGELA001_30945 or age:AA314_00828 or strm:M444_06090 or mid:MIP_04719 or pmob:HG718_09215 or lmoi:VV02_08280 or geo:Geob_2027.
- (+)-Limonene + NADPH + O2 + H+ -> Limonene oxide + H2O + NADP in the cytosol. limonene,NADPH:oxygen oxidoreductase (EC 1.14.13.107), encoded by sphm:G432_04655 or mkn:MKAN_00970 or sphd:HY78_18285 or mgi:Mflv_4429 or myn:MyAD_24570 or pdx:Psed_2538 or mkn:MKAN_12460 or sphj:BSL82_10485 or phb:HYN04_12230 or myv:G155_01850 or thaa:CFI11_01855 or mche:BB28_02480 or sami:SAMIE_1019300 or src:M271_44285.
- Limonene + NADH + O2 + H+ -> (4S)-Limonene-1,2-epoxide + H2O + NAD in the cytosol. (S)-limonene,NADH:oxygen oxidoreductase (EC 1.14.13.107), encoded by sphm:G432_04655 or mkn:MKAN_00970 or sphd:HY78_18285 or mgi:Mflv_4429 or myn:MyAD_24570 or pdx:Psed_2538 or mkn:MKAN_12460 or sphj:BSL82_10485 or phb:HYN04_12230 or myv:G155_01850 or thaa:CFI11_01855 or mche:BB28_02480 or sami:SAMIE_1019300 or src:M271_44285.
- NADH + O2 + H+ + (+)-Limonene -> H2O + NAD + Limonene oxide in the cytosol. Limonene 1,2-Monooxygenase (EC 1.14.13.107), encoded by sphm:G432_04655 or mkn:MKAN_00970 or sphd:HY78_18285 or mgi:Mflv_4429 or myn:MyAD_24570 or pdx:Psed_2538 or mkn:MKAN_12460 or sphj:BSL82_10485 or phb:HYN04_12230 or myv:G155_01850 or thaa:CFI11_01855 or mche:BB28_02480 or sami:SAMIE_1019300 or src:M271_44285.
- NADPH + O2 + H+ + Limonene -> H2O + NADP + (4S)-Limonene-1,2-epoxide in the cytosol. (S)-limonene,NADPH:oxygen oxidoreductase (EC 1.14.13.107), encoded by sphm:G432_04655 or mkn:MKAN_00970 or sphd:HY78_18285 or mgi:Mflv_4429 or myn:MyAD_24570 or pdx:Psed_2538 or mkn:MKAN_12460 or sphj:BSL82_10485 or phb:HYN04_12230 or myv:G155_01850 or thaa:CFI11_01855 or mche:BB28_02480 or sami:SAMIE_1019300 or src:M271_44285.
- cis-2-Methyl-5-isopropylhexa-2,5-dienoyl-CoA + H2O <-> 3-Hydroxy-2,6-dimethyl-5-methylene-heptanoyl-CoA in the cytosol. cis-2-Methyl-5-isopropylhexa-2,5-dienoyl-CoA hydro-lyase (EC 4.2.1.17), encoded by cvi:CV_2485 or mtu:Rv3039c or mtu:Rv2831 or mpa:MAP_0683 or mfj:MFLOJ_27980 or mav:MAV_1195 or mxe:MYXE_40140 or sdf:ACG33_12435 or myo:OEM_14500 or mkn:MKAN_19490 or mfj:MFLOJ_04870 or mhad:B586_14410 or mcht:MCHIJ_42380 or mul:MUL_0713 or mnv:MNVI_41780 or mhad:B586_05760 or mav:MAV_3307 or mkn:MKAN_09340 or pmad:BAY61_11025 or mli:MULP_04610 or mrh:MycrhN_6191 or mdu:MDUV_28980 or mfj:MFLOJ_40860 or mpa:MAP_1486c or mye:AB431_14425 or mdu:MDUV_29230 or mfj:MFLOJ_18490 or mhas:MHAS_00736 or mmv:MYCMA_0431 or msa:Mycsm_00967 or mkn:MKAN_11570 or mid:MIP_01012 or mkn:MKAN_07455 or mhad:B586_06350 or mshg:MSG_02533 or mthn:4412656_03738 or mkn:MKAN_13990 or stri:C7M71_000520 or mthn:4412656_03735 or mkn:MKAN_16625 or mkn:MKAN_16660 or mhad:B586_03625 or mnv:MNVI_45510.
- trans-2-Methyl-5-isopropylhexa-2,5-dienoyl-CoA + H2O <-> 3-Hydroxy-2,6-dimethyl-5-methylene-heptanoyl-CoA in the cytosol. trans-2-Methyl-5-isopropylhexa-2,5-dienoyl-CoA hydro-lyase (EC 4.2.1.17), encoded by cvi:CV_2485 or mtu:Rv3039c or mtu:Rv2831 or mpa:MAP_0683 or mfj:MFLOJ_27980 or mav:MAV_1195 or mxe:MYXE_40140 or sdf:ACG33_12435 or myo:OEM_14500 or mkn:MKAN_19490 or mfj:MFLOJ_04870 or mhad:B586_14410 or mcht:MCHIJ_42380 or mul:MUL_0713 or mnv:MNVI_41780 or mhad:B586_05760 or mav:MAV_3307 or mkn:MKAN_09340 or pmad:BAY61_11025 or mli:MULP_04610 or mrh:MycrhN_6191 or mdu:MDUV_28980 or mfj:MFLOJ_40860 or mpa:MAP_1486c or mye:AB431_14425 or mdu:MDUV_29230 or mfj:MFLOJ_18490 or mhas:MHAS_00736 or mmv:MYCMA_0431 or msa:Mycsm_00967 or mkn:MKAN_11570 or mid:MIP_01012 or mkn:MKAN_07455 or mhad:B586_06350 or mshg:MSG_02533 or mthn:4412656_03738 or mkn:MKAN_13990 or stri:C7M71_000520 or mthn:4412656_03735 or mkn:MKAN_16625 or mkn:MKAN_16660 or mhad:B586_03625 or mnv:MNVI_45510.
- Perillaldehyde + H2O + NAD <-> Perillic acid + NADH + 2 H+ in the cytosol. Aldehyde:NAD+ oxidoreductase (EC 1.2.1.3), encoded by mll:B1R94_13695 or mgo:AFA91_08340 or mav:MAV_1275 or cgd:CR3_4330 or mmi:MMAR_0472 or mfj:MFLOJ_55470 or mpa:MAP_1658 or mkn:MKAN_11260 or mmal:CKJ54_08205 or mvq:MYVA_1795 or mkn:MKAN_05790 or mhad:B586_01640 or mit:OCO_12500 or mchi:AN480_20955.
- (1R,2R,4S)-1-methyl-4-(prop-1-en-2-yl)cyclohexane-1,2-diol -> H2O + (4S)-Limonene-1,2-epoxide in the cytosol. limonene-1,2-epoxide hydrolase (EC 3.3.2.8), encoded by myv:G155_23395 or mfj:MFLOJ_04800 or mcx:BN42_40717 or mfj:MFLOJ_04160 or fri:FraEuI1c_4325 or msa:Mycsm_06577.
- Limonene-1,2-diol -> Limonene oxide + H2O in the cytosol. limonene-1,2-epoxide hydrolase (EC 3.3.2.8), encoded by myv:G155_23395 or mfj:MFLOJ_04800 or mcx:BN42_40717 or mfj:MFLOJ_04160 or fri:FraEuI1c_4325 or msa:Mycsm_06577.

Genes: cfus:CYFUS_004828, mli:MULP_02435, lmoi:VV02_16325, mul:MUL_2832, brc:BCCGELA001_30945, age:AA314_00828, strm:M444_06090, mid:MIP_04719, pmob:HG718_09215, lmoi:VV02_08280, geo:Geob_2027, sphm:G432_04655, mkn:MKAN_00970, sphd:HY78_18285, mgi:Mflv_4429, myn:MyAD_24570, pdx:Psed_2538, mkn:MKAN_12460, sphj:BSL82_10485, phb:HYN04_12230, myv:G155_01850, thaa:CFI11_01855, mche:BB28_02480, sami:SAMIE_1019300, src:M271_44285, cvi:CV_2485, mtu:Rv3039c, mtu:Rv2831, mpa:MAP_0683, mfj:MFLOJ_27980, mav:MAV_1195, mxe:MYXE_40140, sdf:ACG33_12435, myo:OEM_14500, mkn:MKAN_19490, mfj:MFLOJ_04870, mhad:B586_14410, mcht:MCHIJ_42380, mul:MUL_0713, mnv:MNVI_41780, mhad:B586_05760, mav:MAV_3307, mkn:MKAN_09340, pmad:BAY61_11025, mli:MULP_04610, mrh:MycrhN_6191, mdu:MDUV_28980, mfj:MFLOJ_40860, mpa:MAP_1486c, mye:AB431_14425, mdu:MDUV_29230, mfj:MFLOJ_18490, mhas:MHAS_00736, mmv:MYCMA_0431, msa:Mycsm_00967, mkn:MKAN_11570, mid:MIP_01012, mkn:MKAN_07455, mhad:B586_06350, mshg:MSG_02533, mthn:4412656_03738, mkn:MKAN_13990, stri:C7M71_000520, mthn:4412656_03735, mkn:MKAN_16625, mkn:MKAN_16660, mhad:B586_03625, mnv:MNVI_45510, mll:B1R94_13695, mgo:AFA91_08340, mav:MAV_1275, cgd:CR3_4330, mmi:MMAR_0472, mfj:MFLOJ_55470, mpa:MAP_1658, mkn:MKAN_11260, mmal:CKJ54_08205, mvq:MYVA_1795, mkn:MKAN_05790, mhad:B586_01640, mit:OCO_12500, mchi:AN480_20955, myv:G155_23395, mfj:MFLOJ_04800, mcx:BN42_40717, mfj:MFLOJ_04160, fri:FraEuI1c_4325, msa:Mycsm_06577